Pathway: Butanoate metabolism - Synechocystis sp. IPPAS B-1465
KEGG pathway syo00650
Organism: Synechocystis sp. IPPAS B-1465 (Prokaryotes > Bacteria > Cyanobacteriota > Synechocystis)
Genes are placed on KEGG's reference pathway by orthology. The organism may not use every step.
Class: Metabolism > Carbohydrate metabolism

GABA (gamma-Aminobutyrate) shunt (module M00027, partly present):
(1) L-Glutamate => 4-Aminobutanoate. L-Glutamate <=> 4-Aminobutanoate + CO2 (R00261, EC 4.1.1.15). Catalysed by glutamate decarboxylase: C7I86_02525.
(2) 4-Aminobutanoate <=> Succinate semialdehyde. Reaction R01648 or R10178. No gene is listed for this step.
(3) Succinate semialdehyde => Succinate. Succinate semialdehyde + NAD+ + H2O <=> Succinate + NADH + H+ (R00713, EC 1.2.1.16). Catalysed by succinate-semialdehyde dehydrogenase / glutarate-semialdehyde dehydrogenase: C7I86_11100. Alternatively: Succinate semialdehyde + NADP+ + H2O <=> Succinate + NADPH + H+ (R00714, EC 1.2.1.16, 1.2.1.79). Catalysed by succinate-semialdehyde dehydrogenase / glutarate-semialdehyde dehydrogenase: C7I86_11100.

Further reactions:
- Acetyl-CoA <=> Acetoacetyl-CoA. 2 Acetyl-CoA <=> CoA + Acetoacetyl-CoA (R00238, EC 2.3.1.9). Catalysed by acetyl-CoA C-acetyltransferase: C7I86_06765.
- Succinate <=> Fumarate. Quinone + Succinate <=> Hydroquinone + Fumarate (R02164, EC 1.3.5.1). Catalysed by succinate dehydrogenase flavoprotein subunit: C7I86_04875; succinate dehydrogenase iron-sulfur subunit: C7I86_06190, C7I86_13460; succinate dehydrogenase cytochrome b subunit: C7I86_12855.
- Pyruvate => (S)-2-Acetolactate. (S)-2-Acetolactate + CO2 <=> 2 Pyruvate (R00226, EC 2.2.1.6). Catalysed by acetolactate synthase I/II/III large subunit: ilvB (C7I86_07255), C7I86_07295; acetolactate synthase I/III small subunit: ilvN (C7I86_12085).
- Pyruvate => Acetyl-CoA. 2 Reduced ferredoxin + Acetyl-CoA + CO2 + 2 H+ <=> 2 Oxidized ferredoxin + Pyruvate + CoA (R01196, EC 1.2.7.1). Catalysed by pyruvate-ferredoxin/flavodoxin oxidoreductase: nifJ (C7I86_14685).
- (R)-3-Hydroxybutanoyl-CoA <=> Acetoacetyl-CoA. (R)-3-Hydroxybutanoyl-CoA + NADP+ <=> Acetoacetyl-CoA + NADPH + H+ (R01977, EC 1.1.1.36). Catalysed by acetoacetyl-CoA reductase: C7I86_06770.
- (R)-3-Hydroxybutanoyl-CoA <=> Poly-beta-hydroxybutyrate. n (R)-3-Hydroxybutanoyl-CoA <=> Poly-beta-hydroxybutyrate + n CoA (R04254, EC 2.3.1.304). Catalysed by poly[(R)-3-hydroxyalkanoate] polymerase subunit PhaC: C7I86_04405; poly[(R)-3-hydroxyalkanoate] polymerase subunit PhaE: C7I86_04400.
